# Carbon fixation in photosynthetic organisms - Saccharolobus solfataricus SULA
KEGG pathway ssoa00710
Organism: Saccharolobus solfataricus SULA (Prokaryotes > Archaea > Thermoproteota > Saccharolobus)
Derived from the reference map by orthology, which does not show that the pathway is active here.
Class: Metabolism > Energy metabolism

CAM (Crassulacean acid metabolism), dark (module M00168, complete in this genome):
Step 1: Phosphoenolpyruvate + CO2 => Oxaloacetate. Orthophosphate + Oxaloacetate <=> H2O + Phosphoenolpyruvate + CO2 (R00345, EC 4.1.1.31). Catalysed by phosphoenolpyruvate carboxylase: SULA_0070.
Step 2: Oxaloacetate => (S)-Malate. (S)-Malate + NAD+ <=> Oxaloacetate + NADH + H+ (R00342, EC 1.1.1.37). Catalysed by malate dehydrogenase: SULA_0389.

Further reactions:
* 3-Phospho-D-glycerate => 3-Phospho-D-glyceroyl phosphate. ATP + 3-Phospho-D-glycerate <=> ADP + 3-Phospho-D-glyceroyl phosphate (R01512, EC 2.7.2.3). Catalysed by phosphoglycerate kinase: pgk (SULA_1641).
* 3-Phospho-D-glyceroyl phosphate => D-Glyceraldehyde 3-phosphate. D-Glyceraldehyde 3-phosphate + Orthophosphate + NAD+ <=> 3-Phospho-D-glyceroyl phosphate + NADH + H+ (R01061, EC 1.2.1.59). Catalysed by glyceraldehyde-3-phosphate dehydrogenase (NAD(P)+) (phosphorylating): SULA_1640.
* 3-Phospho-D-glyceroyl phosphate => D-Glyceraldehyde 3-phosphate. D-Glyceraldehyde 3-phosphate + Orthophosphate + NADP+ <=> 3-Phospho-D-glyceroyl phosphate + NADPH + H+ (R01063, EC 1.2.1.59). Catalysed by glyceraldehyde-3-phosphate dehydrogenase (NAD(P)+) (phosphorylating): SULA_1640.
* D-Glyceraldehyde 3-phosphate <=> Glycerone phosphate (R01015, EC 5.3.1.1). Catalysed by triosephosphate isomerase (TIM): tpiA (SULA_0396).
* D-Glyceraldehyde 3-phosphate + Glycerone phosphate => D-Fructose 1,6-bisphosphate. D-Fructose 1,6-bisphosphate <=> Glycerone phosphate + D-Glyceraldehyde 3-phosphate (R01068, EC 4.1.2.13). Catalysed by fructose-bisphosphate aldolase, class I: SULA_0995.
* D-Fructose 6-phosphate + D-Glyceraldehyde 3-phosphate <=> D-Erythrose 4-phosphate + D-Xylulose 5-phosphate (R01067, EC 2.2.1.1). Catalysed by transketolase: SULA_1319, SULA_1320.
* D-Erythrose 4-phosphate + Glycerone phosphate => Sedoheptulose 1,7-bisphosphate. Sedoheptulose 1,7-bisphosphate <=> Glycerone phosphate + D-Erythrose 4-phosphate (R01829, EC 4.1.2.13). Catalysed by fructose-bisphosphate aldolase, class I: SULA_0995.
* Sedoheptulose 7-phosphate + D-Glyceraldehyde 3-phosphate <=> D-Ribose 5-phosphate + D-Xylulose 5-phosphate (R01641, EC 2.2.1.1). Catalysed by transketolase: SULA_1319, SULA_1320.
* D-Ribose 5-phosphate <=> D-Ribulose 5-phosphate (R01056, EC 5.3.1.6). Catalysed by ribose 5-phosphate isomerase A: rpiA (SULA_03430).

Modules complete in this genome:
* CAM (Crassulacean acid metabolism), dark (M00168)
